Glycine, serine and threonine metabolism in Acinetobacter baumannii ATCC 17978
Subsystem of Acinetobacter baumannii ATCC 17978 (ModelSEED/ProjectNotebooks), a genome-scale metabolic model of Acinetobacter baumannii ATCC 17978. It holds 23 reactions and 28 genes.
The model file names no subsystems; reactions are grouped by the subsystem or pathway that their identifiers have in BiGG, VMH, KEGG or MetaCyc, so a group may be only a fragment of its pathway.

1. dihydrolipoylprotein:NAD+ oxidoreductase (rxn06493), EC 1.8.1.4
   Lipoylprotein + NADH + H+ => Dihydrolipolprotein + NAD  (cytosol)
   Genes: peg_1588 or peg_3064

2. 3-Phosphoserine:2-oxoglutarate aminotransferase (rxn02914), EC 2.6.1.52
   2-Oxoglutarate + phosphoserine <=> L-Glutamate + 3-Phosphonooxypyruvate  (cytosol)
   Genes: peg_2720

3. 3-Phospho-D-glycerate:NAD+ 2-oxidoreductase (rxn01101), EC 1.1.1.95
   3-Phosphoglycerate + NAD <=> NADH + H+ + 3-Phosphonooxypyruvate  (cytosol)
   Genes: peg_3260

4. ATP:L-aspartate 4-phosphotransferase (rxn00337), EC 2.7.2.4
   L-Aspartate + H+ + ATP <=> ADP + 4-Phospho-L-aspartate  (cytosol)
   Genes: peg_1169

5. L-Aspartate-4-semialdehyde:NADP+ oxidoreductase (phosphorylating) (rxn01643), EC 1.2.1.11
   NADPH + 4-Phospho-L-aspartate => NADP + Phosphate + L-Aspartate4-semialdehyde  (cytosol)
   Genes: peg_428

6. L-Homoserine:NAD+ oxidoreductase (rxn01301), EC 1.1.1.3
   L-Homoserine + NAD <=> NADH + L-Aspartate4-semialdehyde + H+  (cytosol)
   Genes: peg_253 or peg_1796

7. L-Homoserine:NADP+ oxidoreductase (rxn01302), EC 1.1.1.3
   NADP + L-Homoserine <=> NADPH + L-Aspartate4-semialdehyde + H+  (cytosol)
   Genes: peg_253 or peg_1796

8. Aminoacetone:oxygen oxidoreductase(deaminating)(flavin-containing) (rxn01833), EC 1.4.3.21, 1.4.3.4
   H2O + Aminoacetone + O2 => NH3 + H2O2 + 2-Oxopropanal  (cytosol)
   Genes: peg_1948

9. p-cumic alcohol:NAD+ oxidoreductase (rxn01867), EC 1.2.1.8
   Betaine aldehyde + H2O + NAD <=> BET + NADH + 2 H+  (cytosol)
   Genes: peg_951

10. p-Cumic alcohol:NADP+ oxidoreductase (rxn01868), EC 1.2.1.8
   NADP + Betaine aldehyde + H2O <=> BET + NADPH + 2 H+  (cytosol)
   Genes: peg_951

11. D-Glycerate:NADP+ 2-oxidoreductase (rxn01011), EC 1.1.1.26, 1.1.1.29, 1.1.1.81
   NAD + Glycerate <=> Hydroxypyruvate + NADH + H+  (cytosol)
   Genes: peg_2357

12. D-Glycerate:NADP+ 2-oxidoreductase (rxn01013), EC 1.1.1.79, 1.1.1.81
   NADP + Glycerate <=> NADPH + Hydroxypyruvate + H+  (cytosol)
   Genes: peg_2357

13. D-serine ammonia-lyase (rxn00166), EC 4.3.1.18
   D-Serine => NH3 + Pyruvate  (cytosol)
   Genes: peg_1001

14. L-O-Phosphoserine phosphohydrolase (rxn00420), EC 3.1.3.3
   H2O + phosphoserine => Phosphate + H+ + L-Serine  (cytosol)
   Genes: peg_3149 or peg_415 or peg_2601 or peg_3492

15. L-serine ammonia-lyase (rxn00165), EC 4.2.1.13, 4.3.1.17, 4.3.1.19
   L-Serine => NH3 + Pyruvate  (cytosol)
   Genes: peg_1382

16. 5,10-Methylenetetrahydrofolate:glycine hydroxymethyltransferase (rxn00692), EC 2.1.2.1
   5-10-Methylenetetrahydrofolate + H2O + Glycine <=> Tetrahydrofolate + L-Serine  (cytosol)
   Genes: peg_2416

17. L-Serine hydro-lyase (adding indoleglycerol-phosphate) (rxn01964), EC 4.2.1.20
   Indoleglycerol phosphate + L-Serine <=> L-Tryptophan + Glyceraldehyde3-phosphate + H2O  (cytosol)
   Genes: peg_2972 and peg_2967

18. S-aminomethyldihydrolipoylprotein:(6S)-tetrahydrofolate (rxn06600), EC 2.1.2.10
   Tetrahydrofolate + S-Aminomethyldihydrolipoylprotein => Dihydrolipolprotein + NH3 + 5-10-Methylenetetrahydrofolate  (cytosol)
   Genes: peg_1588

19. ATP:L-homoserine O-phosphotransferase (rxn01300), EC 2.7.1.39
   L-Homoserine + ATP <=> O-Phospho-L-homoserine + ADP  (cytosol)
   Genes: peg_3347 or peg_2877

20. O-Phospho-L-homoserine phospho-lyase (adding water) (rxn01069), EC 4.2.3.1, 4.2.99.2
   H2O + O-Phospho-L-homoserine => Phosphate + L-Threonine + H+  (cytosol)
   Genes: peg_252

21. L-threonine ammonia-lyase (rxn00737), EC 4.3.1.19
   L-Threonine => 2-Oxobutyrate + NH3  (cytosol)
   Genes: peg_2010 or peg_2499 or peg_2894

22. Aminoacetic acid:oxygen oxidoreductase (deaminating) (rxn00269), EC 1.4.3.19, 1.4.3.2, 1.4.3.3
   H2O + O2 + Glycine => NH3 + Glyoxalate + H2O2  (cytosol)
   Genes: peg_928

23. ATP:(R)-glycerate 3-phosphotransferase (rxn01102), EC 2.7.1.31
   ATP + Glycerate <=> 3-Phosphoglycerate + ADP  (cytosol)
   Genes: peg_2745